Cardiolipin Biosynthesis CL(14:0/14:1(11Z)/18:1(11Z)/26:1(11Z)) (PW008423)

Organism: Saccharomyces cerevisiae S288C
Source: YMDB

Proteins
Probable 1-acyl-sn-glycerol-3-phosphate acyltransferase (SLC1, YDL052C, P33333); Glycerol-3-phosphate O-acyltransferase 1 (GPT1, YBL011W, P32784); Glycerol-3-phosphate O-acyltransferase 2 (GPT2, YKR067W, P36148); Lysophospholipid acyltransferase (ALE1, YOR175C, Q08548); CDP-diacylglycerol--glycerol-3-phosphate 3-phosphatidyltransferase (PGS1, YCL004W, P25578); Phosphatidate cytidylyltransferase (CDS1, YBR029C, P38221); Cardiolipin synthase (CRD1, YDL142C, Q07560); Lipase 5 (TGL5, YOR081C, Q12043); Lipase 4 (TGL4, YKR089C, P36165); Phosphatidylglycerophosphatase GEP4, mitochondrial (GEP4, YHR100C, P38812); Taz1p (N1NWI7); Cld1p (N1P9W4); Mitochondrial distribution and morphology protein 35 (MDM35, YKL053C-A, O60200); Mitochondrial distribution and morphology protein 10 (MDM10, YAL010C, P18409); Maintenance of mitochondrial morphology protein 1 (MMM1, YLL006W, P41800); Mitochondrial distribution and morphology protein 34 (MDM34, YGL219C, P53083); Phosphatidate cytidylyltransferase, mitochondrial (TAM41, YGR046W, P53230); Protein UPS1, mitochondrial (UPS1, YLR193C, Q05776); Lysophosphatidic acid:oleoyl-CoA acyltransferase 1 (LOA1, YPR139C, Q06508); Mitochondrial distribution and morphology protein 12 (MDM12, YOL009C, Q92328)

Metabolites
Coenzyme A; Glycerol 3-phosphate; Pyrophosphate; LPA(16:0/0:0); Cytidine triphosphate; Palmityl-CoA; Dihydroxyacetone phosphate; Cytidine monophosphate; NADPH; NADP; hexadec-2-enoyl-CoA; palmitoyl-CoA; hydron; water; phosphate; PA(16:0/16:1(9Z)); CL(14:0/14:1(11Z)/18:1(11Z)/26:1(11Z)); 1-MLCL(0:0/16:0/16:0/16:0); 2-MLCL(16:0/16:0/16:0/0:0); CDP-DG(14:0/14:1(11Z)); CDP-DG(18:1(11Z)/26:1(11Z)); PA(14:0/14:1(11Z)); PGP(16:0/16:0); PG(16:0/16:0); Glycerone phosphate

Reactions of these enzymes among the pathway's metabolites
1. PA(14:0/14:1(11Z)) + Hydrogen Ion + Cytidine triphosphate => Pyrophosphate + CDP-DG(14:0/14:1(11Z)); enzyme: Phosphatidate cytidylyltransferase (CDS1), Phosphatidate cytidylyltransferase, mitochondrial (TAM41)
2. CDP-DG(14:0/14:1(11Z)) + Glycerol 3-phosphate => PGP(16:0/16:0) + Hydrogen Ion + Cytidine monophosphate; enzyme: CDP-diacylglycerol--glycerol-3-phosphate 3-phosphatidyltransferase (PGS1)
3. PGP(16:0/16:0) + water => phosphate + PG(16:0/16:0); enzyme: Phosphatidylglycerophosphatase GEP4, mitochondrial (GEP4)
4. PG(16:0/16:0) + CDP-DG(18:1(11Z)/26:1(11Z)) => Cytidine monophosphate + Hydrogen Ion + CL(14:0/14:1(11Z)/18:1(11Z)/26:1(11Z)); enzyme: Cardiolipin synthase (CRD1)
5. CL(14:0/14:1(11Z)/18:1(11Z)/26:1(11Z)) => 1-MLCL(0:0/16:0/16:0/16:0); enzyme: Cld1p (N1P9W4)
6. 2-MLCL(16:0/16:0/16:0/0:0) => CL(14:0/14:1(11Z)/18:1(11Z)/26:1(11Z)); enzyme: Taz1p (N1NWI7)